Achromobacter xylosoxidans GCA_025426095.1 (cristalzucsd/Achromobacter_xylosoxidans): Glycerophospholipid metabolism (part 2 of 2)
Organism: Achromobacter xylosoxidans
159 reactions and 31 genes.
The model file names no subsystems; reactions are grouped by the subsystem or pathway that their identifiers have in BiGG, VMH, KEGG or MetaCyc, so a group may be only a fragment of its pathway.

- H2O + Phosphatidylglycerophosphate (dioctadecanoyl, n-C18:0) => Phosphatidylglycerol (dioctadecanoyl, n-C18:0) + Phosphate in the periplasm. Phosphatidylglycerol phosphate phosphatase (periplasm, n-C18:0) (EC 3.1.3.27), encoded by G_UXL04356__46__1 [UXL04356.1].
- 2-tetradec-7-enoyl-sn-glycerol 3-phosphate + H2O => 2 H+ + Glycerol 3-phosphate + Tetradecenoate (n-C14:1) in the cytoplasm. Lysophospholipase L2 (2-acylglycerophosphotidate, n-C14:1) (EC 3.1.1.5), encoded by G_UXL05641__46__1 [UXL05641.1].
- ATP + Tetradecenoate (n-C14:1) + 2-Acyl-sn-glycero-3-phosphoethanolamine (n-C14:1) => Phosphatidylethanolamine (ditetradec-7-enoyl, n-C14:1) + Diphosphate + AMP in the cytoplasm. 2-acyl-glycerophospho-ethanolamine acyltransferase (n-C14:1), encoded by G_UXL05760__46__1 [UXL05760.1].
- ATP + 2-Acyl-sn-glycero-3-phosphoglycerol (n-C14:1) + Tetradecenoate (n-C14:1) => Diphosphate + Phosphatidylglycerol (ditetradec-7-enoyl, n-C14:1) + AMP in the cytoplasm. 2-acyl-glycerophospho-glycerol acyltransferase (n-C14:1), encoded by G_UXL06039__46__1 [UXL06039.1] or G_UXL03527__46__1 [UXL03527.1] or G_UXL03769__46__1 [UXL03769.1] or G_UXL02664__46__1 [UXL02664.1] or G_UXL03927__46__1 [UXL03927.1] or G_UXL05760__46__1 [UXL05760.1].
- Glycerophosphoserine + H2O => H+ + Glycerol 3-phosphate + L-Serine in the cytoplasm. Glycerophosphodiester phosphodiesterase (Glycerophosphoserine) (EC 3.1.4.46), encoded by G_UXL07842__46__1 [UXL07842.1].
- H+ + Phosphatidylserine (ditetradecanoyl, n-C14:0) => Phosphatidylethanolamine (ditetradecanoyl, n-C14:0) + CO2 in the cytoplasm. Phosphatidylserine decarboxylase (n-C14:0), encoded by G_UXL07953__46__1 [UXL07953.1].
- H2O + 1-tetradec-7-enoyl-sn-glycerol 3-phosphate => H+ + Tetradecenoate (n-C14:1) + Glycerol 3-phosphate in the periplasm. Lysophospholipase L1 (2-acylglycerophosphotidate, n-C14:1) (periplasm) (EC 3.1.1.5), encoded by G_UXL05641__46__1 [UXL05641.1].
- 1-octadecanoyl-sn-glycerol 3-phosphate + H2O => H+ + Octadecanoate (n-C18:0) + Glycerol 3-phosphate in the periplasm. Lysophospholipase L1 (2-acylglycerophosphotidate, n-C18:0) (periplasm) (EC 3.1.1.5), encoded by G_UXL05641__46__1 [UXL05641.1].
- H2O + Phosphatidylglycerophosphate (didodecanoyl, n-C12:0) => Phosphatidylglycerol (didodecanoyl, n-C12:0) + Phosphate in the periplasm. Phosphatidylglycerol phosphate phosphatase (periplasm, n-C14:0) (EC 3.1.3.27), encoded by G_UXL04356__46__1 [UXL04356.1].
- H2O + Phosphatidylglycerophosphate (dioctadec-11-enoyl, n-C18:1) => Phosphatidylglycerol (dioctadec-11-enoyl, n-C18:1) + Phosphate in the periplasm. Phosphatidylglycerol phosphate phosphatase (periplasm, n-C18:1) (EC 3.1.3.27), encoded by G_UXL04356__46__1 [UXL04356.1].
- 2-Acyl-sn-glycero-3-phosphoethanolamine (n-C16:0) + H2O => H+ + Sn-Glycero-3-phosphoethanolamine + Hexadecanoate (n-C16:0) in the cytoplasm. Lysophospholipase L2 (2-acylglycerophosphoethanolamine, n-C16:0) (EC 3.1.1.5), encoded by G_UXL05641__46__1 [UXL05641.1].
- ATP + 2-Acyl-sn-glycero-3-phosphoethanolamine (n-C16:0) + Hexadecanoate (n-C16:0) => Diphosphate + Phosphatidylethanolamine (dihexadecanoyl, n-C16:0) + AMP in the cytoplasm. 2-acyl-glycerophospho-ethanolamine acyltransferase (n-C16:0) (EC 2.3.1.40), encoded by G_UXL06039__46__1 [UXL06039.1] or G_UXL03527__46__1 [UXL03527.1] or G_UXL03769__46__1 [UXL03769.1] or G_UXL02664__46__1 [UXL02664.1] or G_UXL03927__46__1 [UXL03927.1] or G_UXL05760__46__1 [UXL05760.1].
- ATP + 2-Acyl-sn-glycero-3-phosphoglycerol (n-C16:0) + Hexadecanoate (n-C16:0) => Diphosphate + Phosphatidylglycerol (dihexadecanoyl, n-C16:0) + AMP in the cytoplasm. 2-acyl-glycerophospho-glycerol acyltransferase (n-C16:0), encoded by G_UXL05760__46__1 [UXL05760.1].
- ATP + 1,2-Diacyl-sn-glycerol (ditetradecanoyl, n-C14:0) => H+ + ADP + 1,2-ditetradecanoyl-sn-glycerol 3-phosphate in the cytoplasm. Diacylglycerol kinase (n-C14:0), encoded by G_UXL04352__46__1 [UXL04352.1].
- ATP + 1,2-Diacyl-sn-glycerol (dihexadecanoyl, n-C16:0) => 1,2-dihexadecanoyl-sn-glycerol 3-phosphate + H+ + ADP in the cytoplasm. Diacylglycerol kinase (n-C16:0) (EC 2.7.1.107), encoded by G_UXL04352__46__1 [UXL04352.1].
- ATP + 1,2-Diacyl-sn-glycerol (ditetradec-7-enoyl, n-C14:1) => H+ + 1,2-ditetradec-7-enoyl-sn-glycerol 3-phosphate + ADP in the cytoplasm. Diacylglycerol kinase (n-C14:1), encoded by G_UXL04352__46__1 [UXL04352.1].
- ATP + 1,2-Diacyl-sn-glycerol (dihexadec-9-enoyl, n-C16:1) => H+ + ADP + 1,2-dihexadec-9-enoyl-sn-glycerol 3-phosphate in the cytoplasm. Diacylglycerol kinase (n-C16:1), encoded by G_UXL04352__46__1 [UXL04352.1].
- H2O + Phosphatidylglycerophosphate (dihexadec-9-enoyl, n-C16:1) => Phosphatidylglycerol (dihexadec-9-enoyl, n-C16:1) + Phosphate in the periplasm. Phosphatidylglycerol phosphate phosphatase (periplasm, n-C16:1) (EC 3.1.3.27), encoded by G_UXL04356__46__1 [UXL04356.1].
- ATP + 1,2-Diacyl-sn-glycerol (dioctadecanoyl, n-C18:0) => H+ + ADP + 1,2-dioctadecanoyl-sn-glycerol 3-phosphate in the cytoplasm. Diacylglycerol kinase (n-C18:0), encoded by G_UXL04352__46__1 [UXL04352.1].
- ATP + 1,2-Diacyl-sn-glycerol (dioctadec-11-enoyl, n-C18:1) => H+ + 1,2-dioctadec-11-enoyl-sn-glycerol 3-phosphate + ADP in the cytoplasm. Diacylglycerol kinase (n-C18:1), encoded by G_UXL04352__46__1 [UXL04352.1].
- 1-dodecanoyl-sn-glycerol 3-phosphate + H2O => H+ + Dodecanoate (n-C12:0) + Glycerol 3-phosphate in the periplasm. Lysophospholipase L1 (2-acylglycerophosphotidate, n-C12:0) (periplasm) (EC 3.1.1.5), encoded by G_UXL05641__46__1 [UXL05641.1].
- H2O + 1-tetradecanoyl-sn-glycerol 3-phosphate => H+ + Tetradecanoate (n-C14:0) + Glycerol 3-phosphate in the periplasm. Lysophospholipase L1 (2-acylglycerophosphotidate, n-C14:0) (periplasm) (EC 3.1.1.5), encoded by G_UXL05641__46__1 [UXL05641.1].
- 2-dodecanoyl-sn-glycerol 3-phosphate + H2O => 2 H+ + Glycerol 3-phosphate + Dodecanoate (n-C12:0) in the cytoplasm. Lysophospholipase L2 (2-acylglycerophosphotidate, n-C12:0) (EC 3.1.1.5), encoded by G_UXL05641__46__1 [UXL05641.1].
- 2-Acyl-sn-glycero-3-phosphoethanolamine (n-C12:0) + ATP + Dodecanoate (n-C12:0) => Phosphatidylethanolamine (didodecanoyl, n-C12:0) + Diphosphate + AMP in the cytoplasm. 2-acyl-glycerophospho-ethanolamine acyltransferase (n-C12:0), encoded by G_UXL06039__46__1 [UXL06039.1] or G_UXL03527__46__1 [UXL03527.1] or G_UXL03769__46__1 [UXL03769.1] or G_UXL02664__46__1 [UXL02664.1] or G_UXL03927__46__1 [UXL03927.1] or G_UXL05760__46__1 [UXL05760.1].
- 2-Acyl-sn-glycero-3-phosphoglycerol (n-C12:0) + ATP + Dodecanoate (n-C12:0) => Phosphatidylglycerol (didodecanoyl, n-C12:0) + Diphosphate + AMP in the cytoplasm. 2-acyl-glycerophospho-glycerol acyltransferase (n-C12:0), encoded by G_UXL06039__46__1 [UXL06039.1] or G_UXL03527__46__1 [UXL03527.1] or G_UXL03769__46__1 [UXL03769.1] or G_UXL02664__46__1 [UXL02664.1] or G_UXL03927__46__1 [UXL03927.1] or G_UXL05760__46__1 [UXL05760.1].
- H2O + 1-hexadec-9-enoyl-sn-glycerol 3-phosphate => H+ + Glycerol 3-phosphate + Hexadecenoate (n-C16:1) in the periplasm. Lysophospholipase L1 (2-acylglycerophosphotidate, n-C16:1) (periplasm), encoded by G_UXL05641__46__1 [UXL05641.1].
- H2O + 1-hexadecanoyl-sn-glycerol 3-phosphate => Hexadecanoate (n-C16:0) + H+ + Glycerol 3-phosphate in the periplasm. Lysophospholipase L1 (2-acylglycerophosphotidate, n-C16:0) (periplasm) (EC 3.1.1.5), encoded by G_UXL05641__46__1 [UXL05641.1].
- 2-tetradecanoyl-sn-glycerol 3-phosphate + H2O => 2 H+ + Glycerol 3-phosphate + Tetradecanoate (n-C14:0) in the cytoplasm. Lysophospholipase L2 (2-acylglycerophosphotidate, n-C14:0) (EC 3.1.1.5), encoded by G_UXL05641__46__1 [UXL05641.1].
- 2-Acyl-sn-glycero-3-phosphoethanolamine (n-C14:0) + ATP + Tetradecanoate (n-C14:0) => Diphosphate + Phosphatidylethanolamine (ditetradecanoyl, n-C14:0) + AMP in the cytoplasm. 2-acyl-glycerophospho-ethanolamine acyltransferase (n-C14:0), encoded by G_UXL06039__46__1 [UXL06039.1] or G_UXL03527__46__1 [UXL03527.1] or G_UXL03769__46__1 [UXL03769.1] or G_UXL02664__46__1 [UXL02664.1] or G_UXL03927__46__1 [UXL03927.1] or G_UXL05760__46__1 [UXL05760.1].
- ATP + Tetradecanoate (n-C14:0) + 2-Acyl-sn-glycero-3-phosphoglycerol (n-C14:0) => Diphosphate + AMP + Phosphatidylglycerol (ditetradecanoyl, n-C14:0) in the cytoplasm. 2-acyl-glycerophospho-glycerol acyltransferase (n-C14:0), encoded by G_UXL06039__46__1 [UXL06039.1] or G_UXL03527__46__1 [UXL03527.1] or G_UXL03769__46__1 [UXL03769.1] or G_UXL02664__46__1 [UXL02664.1] or G_UXL03927__46__1 [UXL03927.1] or G_UXL05760__46__1 [UXL05760.1].
- 2-hexadecanoyl-sn-glycerol 3-phosphate + H2O => 2 H+ + Glycerol 3-phosphate + Hexadecanoate (n-C16:0) in the cytoplasm. Lysophospholipase L2 (2-acylglycerophosphotidate, n-C16:0) (EC 3.1.1.5), encoded by G_UXL05641__46__1 [UXL05641.1].
- H2O + 2-hexadec-9-enoyl-sn-glycerol 3-phosphate => 2 H+ + Hexadecenoate (n-C16:1) + Glycerol 3-phosphate in the cytoplasm. Lysophospholipase L2 (2-acylglycerophosphotidate, n-C16:1), encoded by G_UXL05641__46__1 [UXL05641.1].
- Hexadecenoate (n-C16:1) + ATP + 2-Acyl-sn-glycero-3-phosphoethanolamine (n-C16:1) => Diphosphate + Phosphatidylethanolamine (dihexadec-9enoyl, n-C16:1) + AMP in the cytoplasm. 2-acyl-glycerophospho-ethanolamine acyltransferase (n-C16:1), encoded by G_UXL05760__46__1 [UXL05760.1].
- Hexadecenoate (n-C16:1) + ATP + 2-Acyl-sn-glycero-3-phosphoglycerol (n-C16:1) => Phosphatidylglycerol (dihexadec-9-enoyl, n-C16:1) + Diphosphate + AMP in the cytoplasm. 2-acyl-glycerophospho-glycerol acyltransferase (n-C16:1), encoded by G_UXL06039__46__1 [UXL06039.1] or G_UXL03527__46__1 [UXL03527.1] or G_UXL03769__46__1 [UXL03769.1] or G_UXL02664__46__1 [UXL02664.1] or G_UXL03927__46__1 [UXL03927.1] or G_UXL05760__46__1 [UXL05760.1].
- 2-octadecanoyl-sn-glycerol 3-phosphate + H2O => 2 H+ + Glycerol 3-phosphate + Octadecanoate (n-C18:0) in the cytoplasm. Lysophospholipase L2 (2-acylglycerophosphotidate, n-C18:0) (EC 3.1.1.5), encoded by G_UXL05641__46__1 [UXL05641.1].
- H+ + Phosphate + Myristoyl-ACP (n-C14:0ACP) => Tetradecanoyl-phosphate (n-C14:0) + Acyl carrier protein in the cytoplasm. Acyl-(acyl carrier protein):phosphate acyltransferase (C14:0), encoded by G_UXL08144__46__1 [UXL08144.1] and G_UXL06641__46__1 [UXL06641.1].
- Tetradecanoyl-phosphate (n-C14:0) + H2O => 2 H+ + Phosphate + Tetradecanoate (n-C14:0) in the cytoplasm. Acylphosphatase (C14:0), encoded by G_UXL05163__46__1 [UXL05163.1].
- H+ + Cis-tetradec-7-enoyl-[acyl-carrier protein] (n-C14:1) + Phosphate => Tetradecanoyl-phosphate (n-C14:1) + Acyl carrier protein in the cytoplasm. Acyl-(acyl carrier protein):phosphate acyltransferase (C14:1), encoded by G_UXL08144__46__1 [UXL08144.1] and G_UXL06641__46__1 [UXL06641.1].
- Tetradecanoyl-phosphate (n-C14:1) + H2O => 2 H+ + Phosphate + Tetradecenoate (n-C14:1) in the cytoplasm. Acylphosphatase (C14:1), encoded by G_UXL05163__46__1 [UXL05163.1].
- H+ + Cis-hexadec-9-enoyl-[acyl-carrier protein] (n-C16:1) + Phosphate => Hexadecanoyl-phosphate (n-C16:1) + Acyl carrier protein in the cytoplasm. Acyl-(acyl carrier protein):phosphate acyltransferase (C16:1), encoded by G_UXL06641__46__1 [UXL06641.1].
- Hexadecanoyl-phosphate (n-C16:1) + H2O => 2 H+ + Hexadecenoate (n-C16:1) + Phosphate in the cytoplasm. Acylphosphatase (C16:1), encoded by G_UXL05163__46__1 [UXL05163.1].
- H+ + Phosphate + Octadecanoyl-ACP (n-C18:0ACP) => Octadecanoyl-phosphate (n-C18:0) + Acyl carrier protein in the cytoplasm. Acyl-(acyl carrier protein):phosphate acyltransferase (C18:0), encoded by G_UXL06641__46__1 [UXL06641.1].
- H2O + Octadecanoyl-phosphate (n-C18:0) => 2 H+ + Octadecanoate (n-C18:0) + Phosphate in the cytoplasm. Acylphosphatase (C18:0), encoded by G_UXL05163__46__1 [UXL05163.1].
- H+ + Phosphate + Dodecanoyl-ACP (n-C12:0ACP) => Dodecanoly-phosphate (n-C12:0) + Acyl carrier protein in the cytoplasm. Acyl-(acyl carrier protein):phosphate acyltransferase (C12:0), encoded by G_UXL06641__46__1 [UXL06641.1] and G_UXL08144__46__1 [UXL08144.1].
- Dodecanoly-phosphate (n-C12:0) + H2O => 2 H+ + Phosphate + Dodecanoate (n-C12:0) in the cytoplasm. Acylphosphatase (C12:0), encoded by G_UXL05163__46__1 [UXL05163.1].
- H+ + Phosphate + Palmitoyl-ACP (n-C16:0ACP) => Hexadecanoyl-phosphate (n-C16:0) + Acyl carrier protein in the cytoplasm. Acyl-(acyl carrier protein):phosphate acyltransferase (C16:0), encoded by G_UXL08144__46__1 [UXL08144.1] and G_UXL06641__46__1 [UXL06641.1].
- Hexadecanoyl-phosphate (n-C16:0) + H2O => 2 H+ + Phosphate + Hexadecanoate (n-C16:0) in the cytoplasm. Acylphosphatase (C16:0), encoded by G_UXL05163__46__1 [UXL05163.1].
- H+ + Phosphate + Cis-octadec-11-enoyl-[acyl-carrier protein] (n-C18:1) => Octadecanoyl-phosphate (n-C18:1) + Acyl carrier protein in the cytoplasm. Acyl-(acyl carrier protein):phosphate acyltransferase (C18:1), encoded by G_UXL08144__46__1 [UXL08144.1] and G_UXL06641__46__1 [UXL06641.1].
- H2O + Octadecanoyl-phosphate (n-C18:1) => 2 H+ + Octadecenoate (n-C18:1) + Phosphate in the cytoplasm. Acylphosphatase (C18:1), encoded by G_UXL05163__46__1 [UXL05163.1].
- Octadecenoate (n-C18:1) + ATP + 2-Acyl-sn-glycero-3-phosphoglycerol (n-C18:1) => Diphosphate + Phosphatidylglycerol (dioctadec-11-enoyl, n-C18:1) + AMP in the cytoplasm. 2-acyl-glycerophospho-glycerol acyltransferase (n-C18:1), encoded by G_UXL05760__46__1 [UXL05760.1].
- Octadecenoate (n-C18:1) + ATP + 2-Acyl-sn-glycero-3-phosphoethanolamine (n-C18:1) => Phosphatidylethanolamine (dioctadec-11-enoyl, n-C18:1) + Diphosphate + AMP in the cytoplasm. 2-acyl-glycerophospho-ethanolamine acyltransferase (n-C18:1), encoded by G_UXL06039__46__1 [UXL06039.1] or G_UXL03527__46__1 [UXL03527.1] or G_UXL03769__46__1 [UXL03769.1] or G_UXL02664__46__1 [UXL02664.1] or G_UXL03927__46__1 [UXL03927.1] or G_UXL05760__46__1 [UXL05760.1].
- H2O + 1-octadec-11-enoyl-sn-glycerol 3-phosphate => Octadecenoate (n-C18:1) + H+ + Glycerol 3-phosphate in the periplasm. Lysophospholipase L1 (2-acylglycerophosphotidate, n-C18:1) (periplasm), encoded by G_UXL08186__46__1 [UXL08186.1].
- H2O + 1-Acyl-sn-glycero-3-phosphoglycerol (n-C14:0) => H+ + Tetradecanoate (n-C14:0) + Glycerophosphoglycerol in the periplasm. Lysophospholipase L1 (2-acylglycerophosphoglycerol, n-C14:0) (periplasm), encoded by G_UXL08186__46__1 [UXL08186.1].
- H2O + 1-Acyl-sn-glycero-3-phosphoethanolamine (n-C16:1) => H+ + Sn-Glycero-3-phosphoethanolamine + Hexadecenoate (n-C16:1) in the periplasm. Lysophospholipase L1 (2-acylglycerophosphoethanolamine, n-C16:1) (periplasm), encoded by G_UXL08186__46__1 [UXL08186.1].
- H2O + Sn-Glycero-3-phosphoethanolamine => H+ + Glycerol 3-phosphate + Ethanolamine in the periplasm. Glycerophosphodiester phosphodiesterase (Glycerophosphoethanolamine) (EC 3.1.4.46, 3.1.4.2), encoded by G_UXL07842__46__1 [UXL07842.1].
- H2O + 1-Acyl-sn-glycero-3-phosphoethanolamine (n-C14:0) => H+ + Sn-Glycero-3-phosphoethanolamine + Tetradecanoate (n-C14:0) in the periplasm. Lysophospholipase L1 (2-acylglycerophosphoethanolamine, n-C14:0) (periplasm), encoded by G_UXL08186__46__1 [UXL08186.1].
- H2O + 1-Acyl-sn-glycero-3-phosphoglycerol (n-C12:0) => H+ + Glycerophosphoglycerol + Dodecanoate (n-C12:0) in the periplasm. Lysophospholipase L1 (2-acylglycerophosphoglycerol, n-C12:0) (periplasm), encoded by G_UXL08186__46__1 [UXL08186.1].
- H2O + 1-Acyl-sn-glycero-3-phosphoglycerol (n-C16:1) => H+ + Glycerophosphoglycerol + Hexadecenoate (n-C16:1) in the periplasm. Lysophospholipase L1 (2-acylglycerophosphoglycerol, n-C16:1) (periplasm), encoded by G_UXL08186__46__1 [UXL08186.1].
- H2O + 1-Acyl-sn-glycero-3-phosphoglycerol (n-C16:0) => Hexadecanoate (n-C16:0) + H+ + Glycerophosphoglycerol in the periplasm. Lysophospholipase L1 (2-acylglycerophosphoglycerol, n-C16:0) (periplasm), encoded by G_UXL08186__46__1 [UXL08186.1].
- H2O + 1-Acyl-sn-glycero-3-phosphoethanolamine (n-C18:1) => Octadecenoate (n-C18:1) + H+ + Sn-Glycero-3-phosphoethanolamine in the periplasm. Lysophospholipase L1 (2-acylglycerophosphoethanolamine, n-C18:1) (periplasm), encoded by G_UXL08186__46__1 [UXL08186.1].
- H2O + 1-Acyl-sn-glycero-3-phosphoethanolamine (n-C18:0) => H+ + Sn-Glycero-3-phosphoethanolamine + Octadecanoate (n-C18:0) in the periplasm. Lysophospholipase L1 (2-acylglycerophosphoethanolamine, n-C18:0) (periplasm), encoded by G_UXL08186__46__1 [UXL08186.1].
- H2O + 1-Acyl-sn-glycero-3-phosphoethanolamine (n-C16:0) => Hexadecanoate (n-C16:0) + H+ + Sn-Glycero-3-phosphoethanolamine in the periplasm. Lysophospholipase L1 (2-acylglycerophosphoethanolamine, n-C16:0) (periplasm), encoded by G_UXL08186__46__1 [UXL08186.1].
- H2O + 1-Acyl-sn-glycero-3-phosphoethanolamine (n-C14:1) => H+ + Sn-Glycero-3-phosphoethanolamine + Tetradecenoate (n-C14:1) in the periplasm. Lysophospholipase L1 (2-acylglycerophosphoethanolamine, n-C14:1) (periplasm), encoded by G_UXL08186__46__1 [UXL08186.1].
- H2O + 1-Acyl-sn-glycero-3-phosphoglycerol (n-C18:1) => Octadecenoate (n-C18:1) + H+ + Glycerophosphoglycerol in the periplasm. Lysophospholipase L1 (2-acylglycerophosphoglycerol, n-C18:1) (periplasm), encoded by G_UXL08186__46__1 [UXL08186.1].
- H2O + 1-Acyl-sn-glycero-3-phosphoglycerol (n-C18:0) => H+ + Octadecanoate (n-C18:0) + Glycerophosphoglycerol in the periplasm. Lysophospholipase L1 (2-acylglycerophosphoglycerol, n-C18:0) (periplasm), encoded by G_UXL08186__46__1 [UXL08186.1].
- H+ + NADH + Acetol cytosol => NAD+ + (R)-Propane-1,2-diol in the cytoplasm. Aldose reductase (acetol), encoded by G_UXL03441__46__1 [UXL03441.1].
- ATP + 1,2-Diacyl-sn-glycerol (didodecanoyl, n-C12:0) => H+ + ADP + 1,2-didodecanoyl-sn-glycerol 3-phosphate in the cytoplasm. Diacylglycerol kinase (n-C12:0), encoded by G_UXL06560__46__1 [UXL06560.1].
- H2O + 1,2-dioctadecanoyl-sn-glycerol 3-phosphate => Octadecanoate (n-C18:0) + 2-octadecanoyl-sn-glycerol 3-phosphate in the periplasm. Phospholipase A1 (phosphatidate, n-C18:0) (periplasm) (EC 3.1.1.32), encoded by G_UXL03714__46__1 [UXL03714.1].
- H2O + 1,2-dihexadecanoyl-sn-glycerol 3-phosphate => Hexadecanoate (n-C16:0) + 2-hexadecanoyl-sn-glycerol 3-phosphate in the periplasm. Phospholipase A1 (phosphatidate, n-C16:0) (periplasm) (EC 3.1.1.32), encoded by G_UXL03714__46__1 [UXL03714.1].
- H2O + 1,2-ditetradec-7-enoyl-sn-glycerol 3-phosphate => 2-tetradec-7-enoyl-sn-glycerol 3-phosphate + Tetradecenoate (n-C14:1) in the periplasm. Phospholipase A1 (phosphatidate, n-C14:1) (periplasm) (EC 3.1.1.32), encoded by G_UXL03714__46__1 [UXL03714.1].
- H2O + 1,2-ditetradecanoyl-sn-glycerol 3-phosphate => 2-tetradecanoyl-sn-glycerol 3-phosphate + Tetradecanoate (n-C14:0) in the periplasm. Phospholipase A1 (phosphatidate, n-C14:0) (periplasm) (EC 3.1.1.32), encoded by G_UXL03714__46__1 [UXL03714.1].
- H2O + 1,2-didodecanoyl-sn-glycerol 3-phosphate => Dodecanoate (n-C12:0) + 2-dodecanoyl-sn-glycerol 3-phosphate in the periplasm. Phospholipase A1 (phosphatidate, n-C12:0) (periplasm) (EC 3.1.1.32), encoded by G_UXL03714__46__1 [UXL03714.1].
- H2O + Phosphatidylethanolamine (didodecanoyl, n-C12:0) => H+ + 1-Acyl-sn-glycero-3-phosphoethanolamine (n-C12:0) + Dodecanoate (n-C12:0) in the periplasm. Phospholipase A2 (phosphatidylethanolamine, n-C12:0) (periplasm), encoded by G_UXL03714__46__1 [UXL03714.1].
- H2O + 1-Acyl-sn-glycero-3-phosphoethanolamine (n-C12:0) => H+ + Sn-Glycero-3-phosphoethanolamine + Dodecanoate (n-C12:0) in the periplasm. Lysophospholipase L1 (2-acylglycerophosphoethanolamine, n-C12:0) (periplasm), encoded by G_UXL08186__46__1 [UXL08186.1].
- H2O + Phosphatidylethanolamine (dioctadecanoyl, n-C18:0) => H+ + Octadecanoate (n-C18:0) + 2-Acyl-sn-glycero-3-phosphoethanolamine (n-C18:0) in the periplasm. Phospholipase A1 (phosphatidylethanolamine, n-C18:0) (periplasm) (EC 3.1.1.32), encoded by G_UXL03714__46__1 [UXL03714.1].
- H2O + Phosphatidylethanolamine (dihexadecanoyl, n-C16:0) => Hexadecanoate (n-C16:0) + H+ + 2-Acyl-sn-glycero-3-phosphoethanolamine (n-C16:0) in the periplasm. Phospholipase A1 (phosphatidylethanolamine, n-C16:0) (periplasm) (EC 3.1.1.32), encoded by G_UXL03714__46__1 [UXL03714.1].
- Phosphatidylethanolamine (ditetradecanoyl, n-C14:0) + H2O => 2-Acyl-sn-glycero-3-phosphoethanolamine (n-C14:0) + H+ + Tetradecanoate (n-C14:0) in the periplasm. Phospholipase A1 (phosphatidylethanolamine, n-C14:0) (periplasm), encoded by G_UXL03714__46__1 [UXL03714.1].
- Applipoprotein + Phosphatidylethanolamine (dihexadecanoyl, n-C16:0) => Lipoprotein + 2-Acyl-sn-glycero-3-phosphoethanolamine (n-C16:0) in the periplasm. Apolipoprotein N-acyltransferase (phosphatidylethanolamine, periplasm), encoded by G_UXL04031__46__1 [UXL04031.1].